L-leucine degradation IV (Stickland reaction) in an organism or community that the file does not name
Subsystem of GCA_000156175.1 (dienerlab/2026_strain_course), a genome-scale metabolic model of an organism or community that the file does not name. It holds 4 reactions and 2 genes.

1. L-Leucine:2-oxoglutarate aminotransferase (rxn00806_c0), EC 2.6.1.42
   2-Oxoglutarate + L-Leucine ⇌ L-Glutamate + 4MOP  (cytosol)
   Genes: GG692711_1_118

2. L-Valine:2-oxoglutarate aminotransferase (rxn00903_c0), EC 2.6.1.42
   2-Oxoglutarate + L-Valine ⇌ L-Glutamate + 3-Methyl-2-oxobutanoate  (cytosol)
   Genes: GG692711_1_118

3. L-Isoleucine:2-oxoglutarate aminotransferase (rxn01575_c0), EC 2.6.1.42
   2-Oxoglutarate + L-Isoleucine ⇌ L-Glutamate + 3MOP  (cytosol)
   Genes: GG692711_1_118

4. D-2-hydroxyacid dehydrogenase (NAD(+)) (rxn45233_c0), EC 1.1.1.345
   H+ + NADH + 4MOP → NAD + D-2-Hydroxyisocaproate  (cytosol)
   Genes: GG692710_1_549